One subsystem of AGORA2 Lactobacillus kunkeei DSM 12361 ATCC 700308, a genome-scale metabolic model of Lactobacillus kunkeei DSM 12361 ATCC 700308, version 2.01: 98 reactions and 12 genes.
Reactions are grouped by the subsystem they have in other AGORA2 strains.

1. 14-methyl-hexa-decanoyl-ACP[acyl-carrier-protein] transferase, EC 2.3.1.180
   14-methyl-hexa-decanoyl-ACP + Coenzyme A <-> acyl carrier protein + fa12coa,Anteiso-C17:0 CoA Anteisoheptadecanoyl-CoA  (cytoplasm)
   Genes: RZ79_RS05880

2. 2-methylbutanoyl-CoA[acyl-carrier-protein] transferase, EC 2.3.1.180
   2-methylbutanoyl-CoA(4-) + acyl carrier protein <-> 2-methylbutanoyl-ACP,2-methylbutyryl-ACP + Coenzyme A  (cytoplasm)
   Genes: RZ79_RS05880

3. 12-methyl-tetra-decanoyl-ACP[acyl-carrier-protein] transferase, EC 2.3.1.180
   12-methyl-tetra-decanoyl-ACP + Coenzyme A <-> acyl carrier protein + fa4coa,Anteiso-C15:0 CoA Anteisopentadecanoyl-CoA  (cytoplasm)
   Genes: RZ79_RS05880

4. 2-methylpropionyl-CoA[acyl-carrier-protein] transferase, EC 2.3.1.180
   acyl carrier protein + isobutyryl-CoA(4-) <-> 2-methylpropionyl-ACP,isobutyryl-ACP + Coenzyme A  (cytoplasm)
   Genes: RZ79_RS05880

5. 14-methyl-pentadecanoyl-ACP[acyl-carrier-protein] transferase, EC 2.3.1.180
   14-methyl-pentadecanoyl-ACP + Coenzyme A <-> acyl carrier protein + fa6coa,Iso-C16:0 CoA Isohexadecanoyl-CoA  (cytoplasm)
   Genes: RZ79_RS05880

6. 15-methyl-hexa-decanoyl-ACP[acyl-carrier-protein] transferase, EC 2.3.1.180
   15-methyl-hexa-decanoyl-ACP + Coenzyme A <-> acyl carrier protein + fa11coa, Iso-C17:0 CoA Isoheptadecanoyl-CoA  (cytoplasm)
   Genes: RZ79_RS05880

7. 13-methyl-tetra-decanoyl-ACP[acyl-carrier-protein] transferase, EC 2.3.1.180
   13-methyl-tetra-decanoyl-ACP + Coenzyme A <-> acyl carrier protein + fa3coa,Iso-C15:0 CoA Isopentadecanoyl-CoA  (cytoplasm)
   Genes: RZ79_RS05880

8. 12-methyl-tridecanoyl-ACP[acyl-carrier-protein] transferase, EC 2.3.1.180
   12-methyl-tridecanoyl-ACP + Coenzyme A <-> acyl carrier protein + fa1coa,Iso-C14:0 CoA Isotetradecanoyl-CoA  (cytoplasm)
   Genes: RZ79_RS05880

9. 3-methylbutanoyl-CoA[acyl-carrier-protein] transferase, EC 2.3.1.180
   acyl carrier protein + Isovaleryl-CoA <-> 3-methylbutanoyl-ACP,isovaleryl-ACP + Coenzyme A  (cytoplasm)
   Genes: RZ79_RS05880

10. hexadecanoyl-ACP[acyl-carrier-protein] transferase, EC 2.3.1.180
   Coenzyme A + Palmitoyl-ACP (n-C16:0ACP) <-> acyl carrier protein + Palmitoyl-CoA (n-C16:0CoA)  (cytoplasm)
   Genes: RZ79_RS05880

11. stearyl-ACP[acyl-carrier-protein] transferase, EC 2.3.1.180
   Coenzyme A + Octadecanoyl-ACP (n-C18:0ACP) <-> acyl carrier protein + Stearoyl-CoA (n-C18:0CoA)  (cytoplasm)
   Genes: RZ79_RS05880

12. tetradecanoyl-ACP[acyl-carrier-protein] transferase, EC 2.3.1.180
   Coenzyme A + Myristoyl-ACP (n-C14:0ACP) <-> acyl carrier protein + Tetradecanoyl-CoA (n-C14:0CoA)  (cytoplasm)
   Genes: RZ79_RS05880

13. myristoyl-1-acylglycerol-3-phosphate O-acyltransferase, EC 2.3.1.51
   1-tetradecanoyl-sn-glycerol 3-phosphate + Tetradecanoyl-CoA (n-C14:0CoA) -> Coenzyme A + 1,2-ditetradecanoyl-sn-glycerol 3-phosphate  (cytoplasm)
   Genes: RZ79_RS04165

14. CDP-diacylglycerol synthetase (n-C14:0), EC 2.7.7.41
   CTP + proton + 1,2-ditetradecanoyl-sn-glycerol 3-phosphate -> CDP-1,2-ditetradecanoylglycerol + Diphosphate  (cytoplasm)
   Genes: RZ79_RS04115

15. Phosphatidylglycerol synthase (n-C14:0), EC 2.7.8.5
   CDP-1,2-ditetradecanoylglycerol + Glycerol 3-phosphate -> CMP + proton + Phosphatidylglycerophosphate (ditetradecanoyl, n-C14:0)  (cytoplasm)
   Genes: RZ79_RS02595

16. stearoyl-1-acylglycerol-3-phosphate O-acyltransferase, EC 2.3.1.51
   1-octadecanoyl-sn-glycerol 3-phosphate + Stearoyl-CoA (n-C18:0CoA) -> Coenzyme A + 1,2-dioctadecanoyl-sn-glycerol 3-phosphate  (cytoplasm)
   Genes: RZ79_RS04165

17. CDP-diacylglycerol synthetase (n-C18:0), EC 2.7.7.41
   CTP + proton + 1,2-dioctadecanoyl-sn-glycerol 3-phosphate -> CDP-1,2-dioctadecanoylglycerol + Diphosphate  (cytoplasm)
   Genes: RZ79_RS04115

18. Phosphatidylglycerol synthase (n-C18:0), EC 2.7.8.5
   CDP-1,2-dioctadecanoylglycerol + Glycerol 3-phosphate -> CMP + proton + Phosphatidylglycerophosphate (dioctadecanoyl, n-C18:0)  (cytoplasm)
   Genes: RZ79_RS02595

19. phosphatidylglycerol phosphate phosphatase (n-C18:0), EC 3.1.3.27
   Water + Phosphatidylglycerophosphate (dioctadecanoyl, n-C18:0) -> Phosphatidylglycerol (dioctadecanoyl, n-C18:0) + hydrogenphosphate  (cytoplasm)

20. stearoyl-cardiolipin synthase, EC 2.7.8.-
   2 Phosphatidylglycerol (dioctadecanoyl, n-C18:0) <-> cardiolipin (tetraoctadecanoyl, n-C18:0) + Glycerol  (cytoplasm)
   Genes: RZ79_RS06935

21. myristoyl-cardiolipin synthase, EC 2.7.8.-
   2 Phosphatidylglycerol (ditetradecanoyl, n-C14:0) <-> cardiolipin (tetratetradecanoyl, n-C14:0) + Glycerol  (cytoplasm)
   Genes: RZ79_RS06935

22. palmitoyl-cardiolipin synthase, EC 2.7.8.-
   2 Phosphatidylglycerol (dihexadecanoyl, n-C16:0) <-> cardiolipin (tetrahexadecanoyl, n-C16:0) + Glycerol  (cytoplasm)
   Genes: RZ79_RS06935

23. anteisopentadecanoyl-cardiolipin synthase, EC 2.7.8.-
   2 Phosphatidylglycerol (12-methyl-tetradecanoyl, anteiso-C15) <-> cardiolipin (12-methyl-tetradecanoyl, anteiso-C15) + Glycerol  (cytoplasm)
   Genes: RZ79_RS06935

24. anteisoheptadecanoyl-cardiolipin synthase, EC 2.7.8.-
   2 Phosphatidylglycerol (14-methyl-hexadecanoyl, anteiso-C17) <-> cardiolipin (14-methyl-hexadecanoyl, anteiso-C17) + Glycerol  (cytoplasm)
   Genes: RZ79_RS06935

25. isotetradecanoyl-cardiolipin synthase, EC 2.7.8.-
   2 Phosphatidylglycerol (12-methyltridecanoyl, iso-C14) <-> cardiolipin (12-methyl-tridecanoyl, iso-C14) + Glycerol  (cytoplasm)
   Genes: RZ79_RS06935

26. isopentadecanoyl-cardiolipin synthase, EC 2.7.8.-
   2 Phosphatidylglycerol (13-methyltetradecanoyl, iso-C15) <-> cardiolipin (13-methyl-tetradecanoyl, iso-C15) + Glycerol  (cytoplasm)
   Genes: RZ79_RS06935

27. isohexadecanoyl-cardiolipin synthase, EC 2.7.8.-
   2 Phosphatidylglycerol (14-methylpentadecanoyl, iso-C16) <-> cardiolipin (14-methyl-pentadecanoyl, iso-C16) + Glycerol  (cytoplasm)
   Genes: RZ79_RS06935

28. isoheptadecanoyl-cardiolipin synthase, EC 2.7.8.-
   2 Phosphatidylglycerol (15-methyl-hexadecanoyl, iso-C17) <-> cardiolipin (15-methyl-hexadecanoyl, iso-C17) + Glycerol  (cytoplasm)
   Genes: RZ79_RS06935

29. Glycerol Kinase, EC 2.7.1.30
   ATP + Glycerol -> ADP + Glycerol 3-phosphate + proton  (cytoplasm)
   Genes: RZ79_RS03370

30. glycerol-3-phosphate acyltransferase (C12:0), EC 2.3.1.15
   Dodecanoyl-ACP (n-C12:0ACP) + Glycerol 3-phosphate -> 1-acyl-sn-glycerol 3-phosphate(2-) + acyl carrier protein  (cytoplasm)
   Genes: RZ79_RS03455 and RZ79_RS03160

31. 1-tetradecanoyl-sn-glycerol 3-phosphate O-acyltransferase (n-C12:0), EC 2.3.1.51
   1-acyl-sn-glycerol 3-phosphate(2-) + Dodecanoyl-ACP (n-C12:0ACP) -> acyl carrier protein + 1,2-didodecanoyl-sn-glycerol 3-phosphate  (cytoplasm)
   Genes: RZ79_RS04165

32. CDP-diacylglycerol synthetase (n-C12:0), EC 2.7.7.41
   CTP + proton + 1,2-didodecanoyl-sn-glycerol 3-phosphate -> CDP-1,2-didodecanoylglycerol + Diphosphate  (cytoplasm)
   Genes: RZ79_RS04115

33. Phosphatidylglycerol synthase (n-C12:0), EC 2.7.8.5
   CDP-1,2-didodecanoylglycerol + Glycerol 3-phosphate -> CMP + proton + Phosphatidylglycerophosphate (didodecanoyl, n-C12:0)  (cytoplasm)
   Genes: RZ79_RS02595

34. glycerol-3-phosphate acyltransferase (C14:0), EC 2.3.1.15
   Glycerol 3-phosphate + Myristoyl-ACP (n-C14:0ACP) -> 1-tetradecanoyl-sn-glycerol 3-phosphate + acyl carrier protein  (cytoplasm)
   Genes: RZ79_RS03160 and RZ79_RS03455

35. 1-tetradecanoyl-sn-glycerol 3-phosphate O-acyltransferase (n-C14:0), EC 2.3.1.51
   1-tetradecanoyl-sn-glycerol 3-phosphate + Myristoyl-ACP (n-C14:0ACP) -> acyl carrier protein + 1,2-ditetradecanoyl-sn-glycerol 3-phosphate  (cytoplasm)
   Genes: RZ79_RS04165

36. glycerol-3-phosphate acyltransferase (C14:1), EC 2.3.1.15
   Glycerol 3-phosphate + cis-tetradec-7-enoyl-[acyl-carrier protein] (n-C14:1) -> 1-tetradec-7-enoyl-sn-glycerol 3-phosphate + acyl carrier protein  (cytoplasm)
   Genes: RZ79_RS03455 and RZ79_RS03160

37. 1-tetradec-7-enoyl-sn-glycerol 3-phosphate O-acyltransferase (n-C14:1), EC 2.3.1.51
   1-tetradec-7-enoyl-sn-glycerol 3-phosphate + cis-tetradec-7-enoyl-[acyl-carrier protein] (n-C14:1) -> acyl carrier protein + 1,2-ditetradec-7-enoyl-sn-glycerol 3-phosphate  (cytoplasm)
   Genes: RZ79_RS04165

38. CDP-diacylglycerol synthetase (n-C14:1), EC 2.7.7.41
   CTP + proton + 1,2-ditetradec-7-enoyl-sn-glycerol 3-phosphate -> CDP-1,2-ditetradec-7-enoylglycerol + Diphosphate  (cytoplasm)
   Genes: RZ79_RS04115

39. Phosphatidylglycerol synthase (n-C14:1), EC 2.7.8.5
   CDP-1,2-ditetradec-7-enoylglycerol + Glycerol 3-phosphate -> CMP + proton + Phosphatidylglycerophosphate (ditetradec-7-enoyl, n-C14:1)  (cytoplasm)
   Genes: RZ79_RS02595

40. glycerol-3-phosphate acyltransferase (C16:0), EC 2.3.1.15
   Glycerol 3-phosphate + Palmitoyl-ACP (n-C16:0ACP) -> 1-hexadecanoyl-sn-glycerol 3-phosphate + acyl carrier protein  (cytoplasm)
   Genes: RZ79_RS03160 and RZ79_RS03455

41. palmitoyl-1-acylglycerol-3-phosphate O-acyltransferase, EC 2.3.1.51
   1-hexadecanoyl-sn-glycerol 3-phosphate + Palmitoyl-CoA (n-C16:0CoA) -> Coenzyme A + 1,2-dihexadecanoyl-sn-glycerol 3-phosphate  (cytoplasm)
   Genes: RZ79_RS04165

42. CDP-diacylglycerol synthetase (n-C16:0), EC 2.7.7.41
   CTP + proton + 1,2-dihexadecanoyl-sn-glycerol 3-phosphate -> CDP-1,2-dihexadecanoylglycerol + Diphosphate  (cytoplasm)
   Genes: RZ79_RS04115

43. Phosphatidylglycerol synthase (n-C16:0), EC 2.7.8.5
   CDP-1,2-dihexadecanoylglycerol + Glycerol 3-phosphate -> CMP + proton + Phosphatidylglycerophosphate (dihexadecanoyl, n-C16:0)  (cytoplasm)
   Genes: RZ79_RS02595

44. 1-hexadecanoyl-sn-glycerol 3-phosphate O-acyltransferase (n-C16:0), EC 2.3.1.51
   1-hexadecanoyl-sn-glycerol 3-phosphate + Palmitoyl-ACP (n-C16:0ACP) -> acyl carrier protein + 1,2-dihexadecanoyl-sn-glycerol 3-phosphate  (cytoplasm)
   Genes: RZ79_RS04165

45. glycerol-3-phosphate acyltransferase (C16:1), EC 2.3.1.15
   Glycerol 3-phosphate + cis-hexadec-9-enoyl-[acyl-carrier protein] (n-C16:1) -> 1-hexadec-9-enoyl-sn-glycerol 3-phosphate + acyl carrier protein  (cytoplasm)
   Genes: RZ79_RS03160 and RZ79_RS03455

46. 1-hexadec-7-enoyl-sn-glycerol 3-phosphate O-acyltransferase (n-C16:1), EC 2.3.1.51
   1-hexadec-9-enoyl-sn-glycerol 3-phosphate + cis-hexadec-9-enoyl-[acyl-carrier protein] (n-C16:1) -> acyl carrier protein + 1,2-dihexadec-9-enoyl-sn-glycerol 3-phosphate  (cytoplasm)
   Genes: RZ79_RS04165

47. CDP-diacylglycerol synthetase (n-C16:1), EC 2.7.7.41
   CTP + proton + 1,2-dihexadec-9-enoyl-sn-glycerol 3-phosphate -> CDP-1,2-dihexadec-9-enoylglycerol + Diphosphate  (cytoplasm)
   Genes: RZ79_RS04115

48. Phosphatidylglycerol synthase (n-C16:1), EC 2.7.8.5
   CDP-1,2-dihexadec-9-enoylglycerol + Glycerol 3-phosphate -> CMP + proton + Phosphatidylglycerophosphate (dihexadec-9-enoyl, n-C16:1)  (cytoplasm)
   Genes: RZ79_RS02595

49. glycerol-3-phosphate acyltransferase (C18:0), EC 2.3.1.15
   Glycerol 3-phosphate + Octadecanoyl-ACP (n-C18:0ACP) -> 1-octadecanoyl-sn-glycerol 3-phosphate + acyl carrier protein  (cytoplasm)
   Genes: RZ79_RS03455 and RZ79_RS03160

50. 1-octadecanoyl-sn-glycerol 3-phosphate O-acyltransferase (n-C18:0), EC 2.3.1.51
   1-octadecanoyl-sn-glycerol 3-phosphate + Octadecanoyl-ACP (n-C18:0ACP) -> acyl carrier protein + 1,2-dioctadecanoyl-sn-glycerol 3-phosphate  (cytoplasm)
   Genes: RZ79_RS04165

51. glycerol-3-phosphate acyltransferase (C18:1), EC 2.3.1.15
   Glycerol 3-phosphate + cis-octadec-11-enoyl-[acyl-carrier protein] (n-C18:1) -> 1-octadec-11-enoyl-sn-glycerol 3-phosphate + acyl carrier protein  (cytoplasm)
   Genes: RZ79_RS03160 and RZ79_RS03455

52. 1-octadec-7-enoyl-sn-glycerol 3-phosphate O-acyltransferase (n-C18:1), EC 2.3.1.51
   1-octadec-11-enoyl-sn-glycerol 3-phosphate + cis-octadec-11-enoyl-[acyl-carrier protein] (n-C18:1) -> acyl carrier protein + 1,2-dioctadec-11-enoyl-sn-glycerol 3-phosphate  (cytoplasm)
   Genes: RZ79_RS04165

53. CDP-diacylglycerol synthetase (n-C18:1), EC 2.7.7.41
   CTP + proton + 1,2-dioctadec-11-enoyl-sn-glycerol 3-phosphate -> CDP-1,2-dioctadec-11-enoylglycerol + Diphosphate  (cytoplasm)
   Genes: RZ79_RS04115

54. Phosphatidylglycerol synthase (n-C18:1), EC 2.7.8.5
   CDP-1,2-dioctadec-11-enoylglycerol + Glycerol 3-phosphate -> CMP + proton + Phosphatidylglycerophosphate (dioctadec-11-enoyl, n-C18:1)  (cytoplasm)
   Genes: RZ79_RS02595

55. anteisopentadecanoyl-glycerol-3-phosphate O-acyltransferase, EC 2.3.1.15
   fa4coa,Anteiso-C15:0 CoA Anteisopentadecanoyl-CoA + Glycerol 3-phosphate + proton -> 1-anteisopentadecanoyl-sn-glycerol 3-phosphate (12-methyl-tetradecanoyl, anteiso-C15) + Coenzyme A  (cytoplasm)
   Genes: RZ79_RS03160 and RZ79_RS03455

56. anteisopentadecanoyl-1-acylglycerol-3-phosphate O-acyltransferase, EC 2.3.1.51
   1-anteisopentadecanoyl-sn-glycerol 3-phosphate (12-methyl-tetradecanoyl, anteiso-C15) + fa4coa,Anteiso-C15:0 CoA Anteisopentadecanoyl-CoA -> Coenzyme A + proton + 1,2-dianteisopentadecanoyl-sn-glycerol 3-phosphate (12-methyl-tetradecanoyl, anteiso-C15)  (cytoplasm)
   Genes: RZ79_RS04165

57. anteisopentadecanoyl-phosphatidate cytidylyltransferase, EC 2.7.7.41
   CTP + proton + 1,2-dianteisopentadecanoyl-sn-glycerol 3-phosphate (12-methyl-tetradecanoyl, anteiso-C15) -> CDP-1,2-dianteisopentadecanoylglycerol (12-methyl-tetradecanoyl, anteiso-C15) + Diphosphate  (cytoplasm)
   Genes: RZ79_RS04115

58. anteisopentadecanoyl-CDPdiacylglycerolsn-glycerol-3-phosphate 3-phosphatidyltransferase, EC 2.7.8.5
   CDP-1,2-dianteisopentadecanoylglycerol (12-methyl-tetradecanoyl, anteiso-C15) + Glycerol 3-phosphate -> CMP + proton + Phosphatidylglycerophosphate (12-methyl-tetradecanoyl, anteiso-C15)  (cytoplasm)
   Genes: RZ79_RS02595

59. anteisoheptadecanoyl-glycerol-3-phosphate O-acyltransferase, EC 2.3.1.15
   fa12coa,Anteiso-C17:0 CoA Anteisoheptadecanoyl-CoA + Glycerol 3-phosphate -> 1-anteisoheptadecanoyl-sn-glycerol 3-phosphate (14-methyl-hexadecanoyl, anteiso-C17) + Coenzyme A  (cytoplasm)
   Genes: RZ79_RS03160 and RZ79_RS03455

60. anteisoheptadecanoyl-1-acylglycerol-3-phosphate O-acyltransferase, EC 2.3.1.51
   1-anteisoheptadecanoyl-sn-glycerol 3-phosphate (14-methyl-hexadecanoyl, anteiso-C17) + fa12coa,Anteiso-C17:0 CoA Anteisoheptadecanoyl-CoA -> Coenzyme A + 1,2-dianteisoheptadecanoyl-sn-glycerol 3-phosphate (14-methyl-hexadecanoyl, anteiso-C17)  (cytoplasm)
   Genes: RZ79_RS04165

61. anteisoheptadecanoyl-phosphatidate cytidylyltransferase, EC 2.7.7.41
   CTP + proton + 1,2-dianteisoheptadecanoyl-sn-glycerol 3-phosphate (14-methyl-hexadecanoyl, anteiso-C17) -> CDP-1,2-dianteisoheptadecanoylglycerol (14-methyl-hexadecanoyl, anteiso-C17) + Diphosphate  (cytoplasm)
   Genes: RZ79_RS04115

62. anteisoheptadecanoyl-CDPdiacylglycerolsn-glycerol-3-phosphate 3-phosphatidyltransferase, EC 2.7.8.5
   CDP-1,2-dianteisoheptadecanoylglycerol (14-methyl-hexadecanoyl, anteiso-C17) + Glycerol 3-phosphate -> CMP + proton + Phosphatidylglycerophosphate (14-methyl-hexadecanoyl, anteiso-C17)  (cytoplasm)
   Genes: RZ79_RS02595

63. anteisoheptadecanoyl-Phosphatidylglycerophosphate phosphohydrolase, EC 3.1.3.27
   Water + Phosphatidylglycerophosphate (14-methyl-hexadecanoyl, anteiso-C17) -> Phosphatidylglycerol (14-methyl-hexadecanoyl, anteiso-C17) + hydrogenphosphate  (cytoplasm)

64. anteisoheptadecanoyl-CDPdiacylglycerol-serine O-phosphatidyltransferase, EC 2.7.8.8
   CDP-1,2-dianteisoheptadecanoylglycerol (14-methyl-hexadecanoyl, anteiso-C17) + L-serine -> CMP + proton + Phosphatidylserine (14-methyl-hexadecanoyl, anteiso-C17)  (cytoplasm)

65. anteisoheptadecanoyl-phosphatidylserine decarboxylase, EC 4.1.1.65
   proton + Phosphatidylserine (14-methyl-hexadecanoyl, anteiso-C17) -> Carbon dioxide + Phosphatidylethanolamine (14-methyl-hexadecanoyl, anteiso-C17)  (cytoplasm)

66. anteisoheptadecanoyl-phosphatidic acid phosphatase, EC 3.1.3.4
   Water + 1,2-dianteisoheptadecanoyl-sn-glycerol 3-phosphate (14-methyl-hexadecanoyl, anteiso-C17) -> 1,2-Dianteisoheptadecanoyl-sn-glycerol + hydrogenphosphate  (cytoplasm)

67. anteisoheptadecanoyl-UDP-glucosyltransferase (monoglucosyl)
   1,2-Dianteisoheptadecanoyl-sn-glycerol + UDPglucose <-> proton + Monoglucosyl-1,2 dianteisoheptadecanoylglycerol + UDP  (cytoplasm)

68. anteisoheptadecanoyl-UDP-glucosyltransferase (diglucosyl)
   Monoglucosyl-1,2 dianteisoheptadecanoylglycerol + UDPglucose <-> Diglucosyl-1,2 dianteisoheptadecanoylglycerol + proton + UDP  (cytoplasm)

69. isotetradecanoyl-glycerol-3-phosphate O-acyltransferase, EC 2.3.1.15
   Glycerol 3-phosphate + proton + fa1coa,Iso-C14:0 CoA Isotetradecanoyl-CoA -> 1-isotetradecanoyl-sn-glycerol 3-phosphate (12-methyl-tridecanoyl, iso-C14) + Coenzyme A  (cytoplasm)
   Genes: RZ79_RS03160 and RZ79_RS03455

70. isotetradecanoyl-1-acylglycerol-3-phosphate O-acyltransferase, EC 2.3.1.51
   1-isotetradecanoyl-sn-glycerol 3-phosphate (12-methyl-tridecanoyl, iso-C14) + fa1coa,Iso-C14:0 CoA Isotetradecanoyl-CoA -> Coenzyme A + proton + 1,2-diisotetradecanoyl-sn-glycerol 3-phosphate (12-methyl-tridecanoyl, iso-C14)  (cytoplasm)
   Genes: RZ79_RS04165

71. isotetradecanoyl-phosphatidate cytidylyltransferase, EC 2.7.7.41
   CTP + proton + 1,2-diisotetradecanoyl-sn-glycerol 3-phosphate (12-methyl-tridecanoyl, iso-C14) -> CDP-1,2-diisotetradecanoylglycerol (12-methyl-tridecanoyl, iso-C14) + Diphosphate  (cytoplasm)
   Genes: RZ79_RS04115

72. isotetradecanoyl-CDPdiacylglycerolsn-glycerol-3-phosphate 3-phosphatidyltransferase, EC 2.7.8.5
   CDP-1,2-diisotetradecanoylglycerol (12-methyl-tridecanoyl, iso-C14) + Glycerol 3-phosphate -> CMP + proton + Phosphatidylglycerophosphate (12-methyltridecanoyl, iso-C14)  (cytoplasm)
   Genes: RZ79_RS02595

73. isopentadecanoyl-glycerol-3-phosphate O-acyltransferase, EC 2.3.1.15
   Glycerol 3-phosphate + proton + fa3coa,Iso-C15:0 CoA Isopentadecanoyl-CoA -> 1-isopentadecanoyl-sn-glycerol 3-phosphate (13-methyl-tetradecanoyl, iso-C15) + Coenzyme A  (cytoplasm)
   Genes: RZ79_RS03160 and RZ79_RS03455

74. isopentadecanoyl-1-acylglycerol-3-phosphate O-acyltransferase, EC 2.3.1.51
   1-isopentadecanoyl-sn-glycerol 3-phosphate (13-methyl-tetradecanoyl, iso-C15) + fa3coa,Iso-C15:0 CoA Isopentadecanoyl-CoA -> Coenzyme A + proton + 1,2-diisopentadecanoyl-sn-glycerol 3-phosphate (13-methyl-tetradecanoyl, iso-C15)  (cytoplasm)
   Genes: RZ79_RS04165

75. isopentadecanoyl-phosphatidate cytidylyltransferase, EC 2.7.7.41
   CTP + proton + 1,2-diisopentadecanoyl-sn-glycerol 3-phosphate (13-methyl-tetradecanoyl, iso-C15) -> CDP-1,2-diisopentadecanoylglycerol (13-methyl-tetradecanoyl, iso-C15) + Diphosphate  (cytoplasm)
   Genes: RZ79_RS04115

76. isopentadecanoyl-CDPdiacylglycerolsn-glycerol-3-phosphate 3-phosphatidyltransferase, EC 2.7.8.5
   CDP-1,2-diisopentadecanoylglycerol (13-methyl-tetradecanoyl, iso-C15) + Glycerol 3-phosphate -> CMP + proton + Phosphatidylglycerophosphate (13-methyltetradecanoyl, iso-C15)  (cytoplasm)
   Genes: RZ79_RS02595

77. isohexadecanoyl-glycerol-3-phosphate O-acyltransferase, EC 2.3.1.15
   Glycerol 3-phosphate + proton + fa6coa,Iso-C16:0 CoA Isohexadecanoyl-CoA -> 1-isohexadecanoyl-sn-glycerol 3-phosphate (14-methyl-pentadecanoyl, iso-C16) + Coenzyme A  (cytoplasm)
   Genes: RZ79_RS03455 and RZ79_RS03160

78. isohexadecanoyl-1-acylglycerol-3-phosphate O-acyltransferase, EC 2.3.1.51
   1-isohexadecanoyl-sn-glycerol 3-phosphate (14-methyl-pentadecanoyl, iso-C16) + fa6coa,Iso-C16:0 CoA Isohexadecanoyl-CoA -> Coenzyme A + proton + 1,2-diisohexadecanoyl-sn-glycerol 3-phosphate (14-methyl-pentadecanoyl, iso-C16)  (cytoplasm)
   Genes: RZ79_RS04165

79. isohexadecanoyl-phosphatidate cytidylyltransferase, EC 2.7.7.41
   CTP + proton + 1,2-diisohexadecanoyl-sn-glycerol 3-phosphate (14-methyl-pentadecanoyl, iso-C16) -> CDP-1,2-diisohexadecanoylglycerol (14-methyl-pentadecanoyl, iso-C16) + Diphosphate  (cytoplasm)
   Genes: RZ79_RS04115

80. isohexadecanoyl-CDPdiacylglycerolsn-glycerol-3-phosphate 3-phosphatidyltransferase, EC 2.7.8.5
   CDP-1,2-diisohexadecanoylglycerol (14-methyl-pentadecanoyl, iso-C16) + Glycerol 3-phosphate -> CMP + proton + Phosphatidylglycerophosphate (14-methylpentadecanoyl, iso-C16)  (cytoplasm)
   Genes: RZ79_RS02595

81. isoheptadecanoyl-glycerol-3-phosphate O-acyltransferase, EC 2.3.1.15
   Glycerol 3-phosphate + fa11coa, Iso-C17:0 CoA Isoheptadecanoyl-CoA -> 1-isoheptadecanoyl-sn-glycerol 3-phosphate (15-methyl-hexadecanoyl, iso-C17) + Coenzyme A  (cytoplasm)
   Genes: RZ79_RS03160 and RZ79_RS03455

82. isoheptadecanoyl-1-acylglycerol-3-phosphate O-acyltransferase, EC 2.3.1.51
   1-isoheptadecanoyl-sn-glycerol 3-phosphate (15-methyl-hexadecanoyl, iso-C17) + fa11coa, Iso-C17:0 CoA Isoheptadecanoyl-CoA -> Coenzyme A + 1,2-diisoheptadecanoyl-sn-glycerol 3-phosphate (15-methyl-hexadecanoyl, iso-C17)  (cytoplasm)
   Genes: RZ79_RS04165

83. isoheptadecanoyl-phosphatidate cytidylyltransferase, EC 2.7.7.41
   CTP + proton + 1,2-diisoheptadecanoyl-sn-glycerol 3-phosphate (15-methyl-hexadecanoyl, iso-C17) -> CDP-1,2-diisoheptadecanoylglycerol (15-methyl-hexadecanoyl, iso-C17) + Diphosphate  (cytoplasm)
   Genes: RZ79_RS04115

84. isoheptadecanoyl-CDPdiacylglycerolsn-glycerol-3-phosphate 3-phosphatidyltransferase, EC 2.7.8.5
   CDP-1,2-diisoheptadecanoylglycerol (15-methyl-hexadecanoyl, iso-C17) + Glycerol 3-phosphate -> CMP + proton + Phosphatidylglycerophosphate (15-methyl-hexadecanoyl, iso-C17)  (cytoplasm)
   Genes: RZ79_RS02595

85. isoheptadecanoyl-Phosphatidylglycerophosphate phosphohydrolase, EC 3.1.3.27
   Water + Phosphatidylglycerophosphate (15-methyl-hexadecanoyl, iso-C17) -> Phosphatidylglycerol (15-methyl-hexadecanoyl, iso-C17) + hydrogenphosphate  (cytoplasm)

86. isoheptadecanoyl-CDPdiacylglycerol-serine O-phosphatidyltransferase, EC 2.7.8.8
   CDP-1,2-diisoheptadecanoylglycerol (15-methyl-hexadecanoyl, iso-C17) + L-serine -> CMP + proton + Phosphatidylserine (15-methyl-hexadecanoyl, iso-C17)  (cytoplasm)

87. isoheptadecanoyl-phosphatidylserine decarboxylase, EC 4.1.1.65
   proton + Phosphatidylserine (15-methyl-hexadecanoyl, iso-C17) -> Carbon dioxide + Phosphatidylethanolamine (15-methyl-hexadecanoyl, iso-C17)  (cytoplasm)

88. isoheptadecanoyl-phosphatidic acid phosphatase, EC 3.1.3.4
   Water + 1,2-diisoheptadecanoyl-sn-glycerol 3-phosphate (15-methyl-hexadecanoyl, iso-C17) -> 1,2-Diisoheptadecanoyl-sn-glycerol + hydrogenphosphate  (cytoplasm)

89. glycerol-3-phosphate cytidylyltransferase, EC 2.7.7.39
   CTP + Glycerol 3-phosphate + proton -> CDPglycerol + Diphosphate  (cytoplasm)
   Genes: RZ79_RS04730

90. Glycerol-3-Phosphate Dehydrogenase (NAD), EC 1.1.1.94
   Glycerol 3-phosphate + Nicotinamide adenine dinucleotide <-> Dihydroxyacetone phosphate + proton + Nicotinamide adenine dinucleotide - reduced  (cytoplasm)
   Genes: RZ79_RS01970

91. glycerol-3-phosphate dehydrogenase (NADP), EC 1.1.1.94
   Glycerol 3-phosphate + Nicotinamide adenine dinucleotide phosphate -> Dihydroxyacetone phosphate + proton + Nicotinamide adenine dinucleotide phosphate - reduced  (cytoplasm)
   Genes: RZ79_RS01970

92. Phosphatidylserine syntase (n-C18:0), EC 2.7.8.8
   CDP-1,2-dioctadecanoylglycerol + L-serine -> CMP + proton + phosphatidylserine (dioctadecanoyl, n-C18:0)  (cytoplasm)

93. Phosphatidylserine decarboxylase (n-C18:0), EC 4.1.1.65
   proton + phosphatidylserine (dioctadecanoyl, n-C18:0) -> Carbon dioxide + phosphatidylethanolamine (dioctadecanoyl, n-C18:0)  (cytoplasm)

94. apolipoprotein N acyl transferase, EC 2.3.1.-
   Acetyl-CoA + Water + 2,3,4,5-Tetrahydrodipicolinate <-> N Acetyl L 2 amino 6 oxopimelate + Coenzyme A  (cytoplasm)
   Genes: RZ79_RS05595

95. diacylglycerol kinase (n-C18:0), EC 2.7.1.107
   1,2-Diacyl-sn-glycerol (dioctadecanoyl, n-C18:0) + ATP -> ADP + proton + 1,2-dioctadecanoyl-sn-glycerol 3-phosphate  (cytoplasm)

96. Glycerophosphodiester Phosphodiesterase (Glycerophosphocholine), EC 3.1.4.2, 3.1.4.46
   sn-Glycero-3-phosphocholine + Water -> Choline + Glycerol 3-phosphate + proton  (cytoplasm)
   Genes: RZ79_RS06560

97. Glycerophosphodiester phosphodiesterase (Glycerophosphoethanolamine), EC 3.1.4.46
   sn-Glycero-3-phosphoethanolamine + Water -> Ethanolamine + Glycerol 3-phosphate + proton  (cytoplasm)
   Genes: RZ79_RS06560

98. Glycerophosphodiester phosphodiesterase (Glycerophosphoglycerol), EC 3.1.4.46
   Glycerophosphoglycerol + Water -> Glycerol 3-phosphate + Glycerol + proton  (cytoplasm)
   Genes: RZ79_RS06560

Genes: RZ79_RS05880, RZ79_RS04165, RZ79_RS05595, RZ79_RS06935, RZ79_RS04115, RZ79_RS03455, RZ79_RS03160, RZ79_RS04730, RZ79_RS01970, RZ79_RS03370, RZ79_RS06560, RZ79_RS02595

Subsystem: Glycerophospholipid metabolism